Bacteroides xylanisolvens SD CC 1b (cgj-tang/MAMBO_MCMC_run): Threonine and Lysine Metabolism
Organism: Bacteroides xylanisolvens SD CC 1b
10 reactions and 11 genes.
The model file names no subsystems; reactions are grouped by the subsystem or pathway that their identifiers have in BiGG, VMH, KEGG or MetaCyc, so a group may be only a fragment of its pathway.

1. L-2-amino-3-oxobutanoate decarboxylation (spontaneous) (AOBUTDs), EC 1.1.1.381
   L-2-amino-3-oxobutanoic acid + H+ → ammonioacetone + CO2  (cytosol)

2. diaminopimelate epimerase (DAPE), EC 5.1.1.7
   LL-2,6-Diaminoheptanedioate ⇌ meso-2,6-Diaminoheptanedioate  (cytosol)
   Genes: 702447.3.peg.895 [g215]

3. diaminopimelate decarboxylase (DAPDC), EC 4.1.1.20
   meso-2,6-Diaminoheptanedioate + H+ → CO2 + L-lysinium(1+)  (cytosol)
   Genes: 702447.3.peg.4780 [g214]

4. Lysine 2,3-aminomutase (EC 5.4.3.2) (LYSAM)
   L-lysinium(1+) ⇌ (3S)-3,6-Diaminohexanoate  (cytosol)
   Genes: 0000000.0.peg.355 [g474]

5. homoserine dehydrogenase (NADPH) (HSDy), EC 1.1.1.3
   L-homoserine + NADP+ ⇌ L-Aspartate 4-semialdehyde + H+ + NADPH  (cytosol)
   Genes: 702447.3.peg.4579 [g136]

6. aspartate-semialdehyde dehydrogenase (ASAD), EC 1.2.1.11
   L-Aspartate 4-semialdehyde + NADP+ + phosphate ⇌ 4-Phospho-L-aspartate + H+ + NADPH  (cytosol)
   Genes: 702447.3.peg.678 [g129]

7. dihydrodipicolinate synthase (DHDPS), EC 4.3.3.7
   L-Aspartate 4-semialdehyde + pyruvate → 2,3-Dihydrodipicolinate + 2 H2O + H+  (cytosol)
   Genes: 702447.3.peg.1130 [g228] or 702447.3.peg.4031 [g229]

8. dihydrodipicolinate reductase (NADPH) (DHDPRy), EC 1.3.1.26
   2,3-Dihydrodipicolinate + H+ + NADPH → NADP+ + 2,3,4,5-Tetrahydrodipicolinate  (cytosol)
   Genes: 702447.3.peg.3694 [g227]

9. homoserine kinase (HSK), EC 2.7.1.39
   ATP + L-homoserine → ADP + H+ + O-phosphonato-L-homoserine(2-)  (cytosol)
   Genes: 702447.3.peg.4580 [g406] or 702447.3.peg.761 [g407]

10. threonine synthase (THRS), EC 4.2.3.1
   H2O + O-phosphonato-L-homoserine(2-) → phosphate + L-threonine  (cytosol)
   Genes: 702447.3.peg.4581 [g714]